Organism: Saccharomyces cerevisiae S288C
Source: YMDB

## Reactions of these enzymes among the pathway's metabolites
1. PA(14:0/14:1(11Z)) + Hydrogen Ion + Cytidine triphosphate => Pyrophosphate + CDP-DG(14:0/14:1(11Z)); enzyme: Phosphatidate cytidylyltransferase (CDS1), Phosphatidate cytidylyltransferase, mitochondrial (TAM41)
2. CDP-DG(14:0/14:1(11Z)) + Glycerol 3-phosphate => PGP(16:0/16:0) + Hydrogen Ion + Cytidine monophosphate; enzyme: CDP-diacylglycerol--glycerol-3-phosphate 3-phosphatidyltransferase (PGS1)
3. PGP(16:0/16:0) + water => phosphate + PG(16:0/16:0); enzyme: Phosphatidylglycerophosphatase GEP4, mitochondrial (GEP4)
4. PG(16:0/16:0) + CDP-DG(18:1(9Z)/20:0) => Cytidine monophosphate + Hydrogen Ion + CL(14:0/14:1(11Z)/18:1(9Z)/20:0); enzyme: Cardiolipin synthase (CRD1)
5. CL(14:0/14:1(11Z)/18:1(9Z)/20:0) => 1-MLCL(0:0/16:0/16:0/16:0); enzyme: Cld1p (N1P9W4)
6. 2-MLCL(16:0/16:0/16:0/0:0) => CL(14:0/14:1(11Z)/18:1(9Z)/20:0); enzyme: Taz1p (N1NWI7)

## Proteins
Probable 1-acyl-sn-glycerol-3-phosphate acyltransferase (SLC1, YDL052C, P33333); Glycerol-3-phosphate O-acyltransferase 1 (GPT1, YBL011W, P32784); Glycerol-3-phosphate O-acyltransferase 2 (GPT2, YKR067W, P36148); Lysophospholipid acyltransferase (ALE1, YOR175C, Q08548); CDP-diacylglycerol--glycerol-3-phosphate 3-phosphatidyltransferase (PGS1, YCL004W, P25578); Phosphatidate cytidylyltransferase (CDS1, YBR029C, P38221); Cardiolipin synthase (CRD1, YDL142C, Q07560); Lipase 5 (TGL5, YOR081C, Q12043); Lipase 4 (TGL4, YKR089C, P36165); Phosphatidylglycerophosphatase GEP4, mitochondrial (GEP4, YHR100C, P38812); Taz1p (N1NWI7); Cld1p (N1P9W4); Mitochondrial distribution and morphology protein 35 (MDM35, YKL053C-A, O60200); Mitochondrial distribution and morphology protein 10 (MDM10, YAL010C, P18409); Maintenance of mitochondrial morphology protein 1 (MMM1, YLL006W, P41800); Mitochondrial distribution and morphology protein 34 (MDM34, YGL219C, P53083); Phosphatidate cytidylyltransferase, mitochondrial (TAM41, YGR046W, P53230); Protein UPS1, mitochondrial (UPS1, YLR193C, Q05776); Lysophosphatidic acid:oleoyl-CoA acyltransferase 1 (LOA1, YPR139C, Q06508); Mitochondrial distribution and morphology protein 12 (MDM12, YOL009C, Q92328)

## Metabolites
Coenzyme A; Glycerol 3-phosphate; Pyrophosphate; LPA(16:0/0:0); Cytidine triphosphate; Palmityl-CoA; Dihydroxyacetone phosphate; Cytidine monophosphate; NADPH; NADP; hexadec-2-enoyl-CoA; palmitoyl-CoA; hydron; water; phosphate; PA(16:0/16:1(9Z)); CL(14:0/14:1(11Z)/18:1(9Z)/20:0); 1-MLCL(0:0/16:0/16:0/16:0); 2-MLCL(16:0/16:0/16:0/0:0); CDP-DG(14:0/14:1(11Z)); CDP-DG(18:1(9Z)/20:0); PA(14:0/14:1(11Z)); PGP(16:0/16:0); PG(16:0/16:0); Glycerone phosphate

Pathway: Cardiolipin Biosynthesis CL(14:0/14:1(11Z)/18:1(9Z)/20:0) (PW008427)